One subsystem of Path2Models BMID000000142461, a genome-scale metabolic model of Mycoplasma gallisepticum NC08_2008.031-4-3P: 4 reactions and 3 genes.
The model assigns no subsystems; reactions are grouped by the KEGG pathway of their KEGG reaction, so a group may be only a fragment of its pathway. Arrows are two-way because the pipeline did not curate directions.

reaction | equation | compartment | EC | gene rule | PMID
Methylthioadenosine methylthioribohydrolase | adenine + 5-S-methyl-5-thio-alpha-D-ribofuranose ⇌ 5'-S-methyl-5'-thioadenosine + H2O | intracellular | 3.2.2.16, 3.2.2.9 | HFMG08NCA_3047 | -
ATP:L-methionine S-adenosyltransferase | H2O + ATP + L-methionine zwitterion ⇌ diphosphate(3-) + S-adenosyl-L-methionine + phosphate | intracellular | 2.5.1.6 | HFMG08NCA_3447 | -
S-Adenosyl-L-homocysteine homocysteinylribohydrolase | adenine + S-(5-deoxy-D-ribos-5-yl)-L-homocysteine zwitterion ⇌ S-adenosyl-L-homocysteine + H2O | intracellular | 3.2.2.9 | HFMG08NCA_3047 | -
3-Mercaptolactate:NAD+ oxidoreductase | H(+) + NADH(2-) + 3-mercaptopyruvate ⇌ NAD(+) + 3-Mercaptolactate | intracellular | 1.1.1.27 | HFMG08NCA_0473 | -

Subsystem: Cysteine and methionine metabolism